Biosynthesis of nucleotide sugars - Nelumbo nucifera (sacred lotus)
KEGG pathway nnu01250
Organism: Nelumbo nucifera (sacred lotus) (Eukaryotes > Plants > Eudicots > Lotus family)
The steps and any description are KEGG's general ones. This genome's genes are matched to them by orthology.
Class: Pathway map

UDP-GlcNAc biosynthesis, eukaryotes, Fru-6P => UDP-GlcNAc (module M00892, complete in this genome)
Step 1: D-Fructose 6-phosphate => D-Glucosamine 6-phosphate. L-Glutamine + D-Fructose 6-phosphate <=> L-Glutamate + D-Glucosamine 6-phosphate (R00768, EC 2.6.1.16). Catalysed by glutamine---fructose-6-phosphate transaminase (isomerizing): GFAT (104588586).
Step 2: D-Glucosamine 6-phosphate => N-Acetyl-D-glucosamine 6-phosphate. Acetyl-CoA + D-Glucosamine 6-phosphate <=> CoA + N-Acetyl-D-glucosamine 6-phosphate (R02058, EC 2.3.1.4). Catalysed by glucosamine-phosphate N-acetyltransferase: GNA1 (104607671).
Step 3: N-Acetyl-D-glucosamine 6-phosphate <=> N-Acetyl-alpha-D-glucosamine 1-phosphate (R08193, EC 5.4.2.3). Catalysed by phosphoacetylglucosamine mutase: DRT101 (104610445).
Step 4: N-Acetyl-alpha-D-glucosamine 1-phosphate => UDP-N-acetyl-alpha-D-glucosamine. UTP + N-Acetyl-alpha-D-glucosamine 1-phosphate <=> Diphosphate + UDP-N-acetyl-alpha-D-glucosamine (R00416, EC 2.7.7.23). Catalysed by UDP-N-acetylglucosamine/UDP-N-acetylgalactosamine diphosphorylase: 104599693.

UDP-Glc biosynthesis, Glc => UDP-Glc (module M00549, complete in this genome)
Step 1: alpha-D-Glucose => alpha-D-Glucose 6-phosphate. ATP + alpha-D-Glucose <=> ADP + alpha-D-Glucose 6-phosphate (R01786, EC 2.7.1.1). Catalysed by hexokinase: 104589874, HXK2 (104592043), 104604479, HXK3 (104605346), HKL3 (104607580), 104608892, 104608947.
Step 2: alpha-D-Glucose 6-phosphate => D-Glucose 1-phosphate. D-Glucose 1-phosphate <=> alpha-D-Glucose 6-phosphate (R00959, EC 5.4.2.2). Catalysed by phosphoglucomutase: 104596231, 104603722, 104607342, 104608353.
Step 3: D-Glucose 1-phosphate => UDP-glucose. UTP + D-Glucose 1-phosphate <=> Diphosphate + UDP-glucose (R00289, EC 2.7.7.64, 2.7.7.9). Catalysed by UTP--glucose-1-phosphate uridylyltransferase: 104589540, 104590451; UDP-sugar pyrophosphorylase: USP (104606683).

UDP-Xyl/L-Ara biosynthesis, UDP-Glc => UDP-Xyl => UDP-L-Ala (module M00997, complete in this genome)
Step 1: UDP-glucose => UDP-glucuronate. UDP-glucose + H2O + 2 NAD+ <=> UDP-glucuronate + 2 NADH + 2 H+ (R00286, EC 1.1.1.22). Catalysed by UDPglucose 6-dehydrogenase: 104597981, 104597982, 104598784, 104598792, 104601106.
Step 2: UDP-glucuronate => UDP-D-xylose. UDP-glucuronate <=> UDP-D-xylose + CO2 (R01384, EC 4.1.1.35). Catalysed by UDP-glucuronate decarboxylase: 104594584, 104594658, 104598942, 104599211, 104599256, 104606180; UDP-apiose/xylose synthase: 104587342, 104612528.
Step 3: UDP-D-xylose <=> UDP-L-arabinose. UDP-L-arabinose <=> UDP-D-xylose (R01473, EC 5.1.3.5). Catalysed by UDP-arabinose 4-epimerase: 104598365.

UDP-L-Rha biosynthesis, UDP-Glc => UDP-L-Rha (module M01021, complete in this genome)
Step 1: UDP-glucose => UDP-4-dehydro-6-deoxy-D-glucose. UDP-glucose <=> UDP-4-dehydro-6-deoxy-D-glucose + H2O (R00293, EC 4.2.1.76). Catalysed by UDP-glucose 4,6-dehydratase: 104605454, 104608978.
Step 2: UDP-4-dehydro-6-deoxy-D-glucose <=> UDP-4-keto-rhamnose (R08704, EC 1.1.1.-, 5.1.3.-). Catalysed by 3,5-epimerase/4-reductase: 104596207, 104608336.
Step 3: UDP-4-keto-rhamnose => UDP-L-rhamnose. UDP-4-keto-rhamnose + NADPH + H+ <=> UDP-L-rhamnose + NADP+ (R08705, EC 1.1.1.-). Catalysed by 3,5-epimerase/4-reductase: 104596207, 104608336.

UDP-GlcA biosynthesis, myo-inositol => GlcA => UDP-GlcA (module M00994, complete in this genome)
Step 1: myo-Inositol => D-Glucuronate. myo-Inositol + Oxygen <=> D-Glucuronate + H2O (R01184, EC 1.13.99.1). Catalysed by inositol oxygenase: 104587839, 104588229, 104588231, 104604456.
Step 2: D-Glucuronate => D-Glucuronate 1-phosphate. ATP + D-Glucuronate <=> ADP + D-Glucuronate 1-phosphate (R01476, EC 2.7.1.43). Catalysed by glucuronokinase: 104609170.
Step 3: D-Glucuronate 1-phosphate => UDP-glucuronate. UTP + D-Glucuronate 1-phosphate <=> Diphosphate + UDP-glucuronate (R01381, EC 2.7.7.64). Catalysed by UDP-sugar pyrophosphorylase: USP.

GDP-Man biosynthesis, Man => GDP-Man (module M01015, complete in this genome)
Step 1: D-Mannose => D-Mannose 6-phosphate. ATP + D-Mannose <=> ADP + D-Mannose 6-phosphate (R01326, EC 2.7.1.1). Catalysed by hexokinase: 104589874, HXK2, 104604479, HXK3, HKL3, 104608892, 104608947.
Step 2: D-Mannose 6-phosphate <=> D-Mannose 1-phosphate (R01818, EC 5.4.2.8). Catalysed by phosphomannomutase: PMM (104596126), 104608742.
Step 3: D-Mannose 1-phosphate => GDP-mannose. GTP + D-Mannose 1-phosphate <=> Diphosphate + GDP-mannose (R00885, EC 2.7.7.13). Catalysed by mannose-1-phosphate guanylyltransferase: 104596039, 104597092, 104601119, 104607977, 104610375.

UDP-L-Ara biosynthesis, L-Ala => UDP-L-Ala (module M00998, complete in this genome)
Step 1: L-Arabinose => beta-L-Arabinose 1-phosphate. ATP + L-Arabinose <=> ADP + beta-L-Arabinose 1-phosphate (R01754, EC 2.7.1.46). Catalysed by L-arabinokinase: 104601626.
Step 2: beta-L-Arabinose 1-phosphate => UDP-L-arabinose. UTP + beta-L-Arabinose 1-phosphate <=> Diphosphate + UDP-L-arabinose (R03077, EC 2.7.7.64). Catalysed by UDP-sugar pyrophosphorylase: USP.

GDP-L-Fuc biosynthesis, GDP-Man => GDP-L-Fuc (module M01016, complete in this genome)
Step 1: GDP-mannose => GDP-4-dehydro-6-deoxy-D-mannose. GDP-mannose <=> GDP-4-dehydro-6-deoxy-D-mannose + H2O (R00888, EC 4.2.1.47). Catalysed by GDPmannose 4,6-dehydratase: 104588090, 104590106, 104607483.
Step 2: GDP-4-dehydro-6-deoxy-D-mannose => GDP-L-fucose. GDP-L-fucose + NADP+ <=> GDP-4-dehydro-6-deoxy-D-mannose + NADPH + H+ (R05692, EC 1.1.1.271). Catalysed by GDP-L-fucose synthase: 104586963.

GDP-L-Fuc biosynthesis, L-Fuc => GDP-L-Fuc (module M01001, complete in this genome)
Step 1: L-Fucose => L-Fucose 1-phosphate. ATP + L-Fucose <=> ADP + L-Fucose 1-phosphate (R03161, EC 2.7.1.52). Catalysed by fucokinase / fucose-1-phosphate guanylyltransferase: FKGP (104604718).
Step 2: L-Fucose 1-phosphate => GDP-L-fucose. GTP + L-Fucose 1-phosphate <=> Diphosphate + GDP-L-fucose (R01951, EC 2.7.7.30). Catalysed by fucokinase / fucose-1-phosphate guanylyltransferase: FKGP.

CMP-KDO biosynthesis, ribulose-5P => CMP-KDO (module M00063, partly present)
Step 1: D-Ribulose 5-phosphate => D-Arabinose 5-phosphate. D-Arabinose 5-phosphate <=> D-Ribulose 5-phosphate (R01530, EC 5.3.1.13). Catalysed by arabinose-5-phosphate isomerase: 104589997, 104600887.
Step 2: D-Arabinose 5-phosphate => 3-Deoxy-D-manno-octulosonate 8-phosphate. 3-Deoxy-D-manno-octulosonate 8-phosphate + Orthophosphate <=> Phosphoenolpyruvate + D-Arabinose 5-phosphate + H2O (R03254, EC 2.5.1.55). Catalysed by 2-dehydro-3-deoxyphosphooctonate aldolase (KDO 8-P synthase): 104608399.
Step 3: 3-Deoxy-D-manno-octulosonate 8-phosphate => 3-Deoxy-D-manno-octulosonate. Reaction R03350. No gene is listed for this step.
Step 4: 3-Deoxy-D-manno-octulosonate => CMP-3-deoxy-D-manno-octulosonate. CTP + 3-Deoxy-D-manno-octulosonate <=> Diphosphate + CMP-3-deoxy-D-manno-octulosonate (R03351, EC 2.7.7.38). Catalysed by 3-deoxy-manno-octulosonate cytidylyltransferase (CMP-KDO synthetase): 104587137, 104608230.

Further reactions
- D-Fructose 6-phosphate <=> D-Mannose 6-phosphate. D-Mannose 6-phosphate <=> D-Fructose 6-phosphate (R00772, EC 5.3.1.8). Catalysed by mannose-6-phosphate isomerase: 104602920.
- N-Acetyl-alpha-D-galactosamine 1-phosphate => UDP-N-acetyl-D-galactosamine. UTP + N-Acetyl-alpha-D-galactosamine 1-phosphate <=> Diphosphate + UDP-N-acetyl-D-galactosamine (R10183, EC 2.7.7.83). Catalysed by UDP-N-acetylglucosamine/UDP-N-acetylgalactosamine diphosphorylase: 104599693.
- N-Acetyl-D-glucosamine => N-Acetyl-D-glucosamine 6-phosphate. ATP + N-Acetyl-D-glucosamine <=> ADP + N-Acetyl-D-glucosamine 6-phosphate (R01201, EC 2.7.1.59). Catalysed by N-acetylglucosamine kinase: 104589710.
- alpha-D-Galactose 1-phosphate => UDP-alpha-D-galactose. UDP-glucose + alpha-D-Galactose 1-phosphate <=> D-Glucose 1-phosphate + UDP-alpha-D-galactose (R00955, EC 2.7.7.12). Catalysed by UDPglucose--hexose-1-phosphate uridylyltransferase: 104597685.
- UDP-glucuronate <=> UDP-D-galacturonate (R01385, EC 5.1.3.6). Catalysed by UDP-glucuronate 4-epimerase: 104587515, 104602248, 104605367, 104609446, 104611461, 104612322.
- UDP-glucose <=> UDP-alpha-D-galactose (R00291, EC 5.1.3.2). Catalysed by UDP-glucose 4-epimerase: 104606279, 104608755, 104608756, 104613436.
- D-Glucose 1-phosphate => ADP-glucose. ATP + D-Glucose 1-phosphate <=> Diphosphate + ADP-glucose (R00948, EC 2.7.7.27). Catalysed by glucose-1-phosphate adenylyltransferase: 104590674, AGPS1 (104594376), AGPL1 (104595644), APL1 (104596455), 104601823, 104612203.
- GDP-mannose <=> GDP-L-galactose (R00889, EC 5.1.3.18). Catalysed by GDP-D-mannose 3', 5'-epimerase: 104602849, 104609581, 104613267.
- GDP-mannose <=> GDP-L-gulose (R07672, EC 5.1.3.18). Catalysed by GDP-D-mannose 3', 5'-epimerase: 104602849, 104609581, 104613267.
- alpha-D-Glucose 6-phosphate <=> D-Fructose 6-phosphate (R13199, EC 5.3.1.9). Catalysed by glucose-6-phosphate isomerase: 104595713, 104601885, 104603808, 104608602.
- UDP-glucose => UDP-6-sulfoquinovose. UDP-glucose + Sulfite <=> UDP-6-sulfoquinovose + H2O (R05775, EC 3.13.1.1). Catalysed by UDP-sulfoquinovose synthase: SQD1 (104593467).
- UDP-glucuronate => UDP-apiose. UDP-glucuronate <=> UDP-apiose + CO2 (R01386). Catalysed by UDP-apiose/xylose synthase: 104587342, 104612528.
- UDP-L-arabinose <=> UDP-L-arabinofuranose (R09009, EC 5.4.99.30). Catalysed by reversibly glycosylated polypeptide / UDP-arabinopyranose mutase: 104588541, 104591763, 104597894, 104599697, 104602884.
- D-Fructose => D-Fructose 6-phosphate. ATP + D-Fructose <=> ADP + D-Fructose 6-phosphate (R00760, EC 2.7.1.1, 2.7.1.4). Catalysed by hexokinase: 104589874, HXK2, 104604479, HXK3, HKL3, 104608892, 104608947; fructokinase: 104593917, 104596223, 104600730, 104605215.
- D-Glucosamine => D-Glucosamine 6-phosphate. ATP + D-Glucosamine <=> ADP + D-Glucosamine 6-phosphate (R01961, EC 2.7.1.1). Catalysed by hexokinase: 104589874, HXK2, 104604479, HXK3, HKL3, 104608892, 104608947.
- D-Galacturonate => 1-Phospho-alpha-D-galacturonate. ATP + D-Galacturonate <=> ADP + 1-Phospho-alpha-D-galacturonate (R01980, EC 2.7.1.44). Catalysed by galacturonokinase: GALAK (104601587).
- N-Acetyl-D-galactosamine => N-Acetyl-alpha-D-galactosamine 1-phosphate. N-Acetyl-D-galactosamine + ATP <=> N-Acetyl-alpha-D-galactosamine 1-phosphate + ADP (R08967, EC 2.7.1.157). Catalysed by N-acetylgalactosamine kinase: GALK (104598734).

Modules complete in this genome
- UDP-Glc biosynthesis, Glc => UDP-Glc (M00549)
- UDP-GlcNAc biosynthesis, eukaryotes, Fru-6P => UDP-GlcNAc (M00892)
- UDP-L-Ara biosynthesis, L-Ala => UDP-L-Ala (M00998)
- GDP-L-Fuc biosynthesis, GDP-Man => GDP-L-Fuc (M01016)
- UDP-Xyl/L-Ara biosynthesis, UDP-Glc => UDP-Xyl => UDP-L-Ala (M00997)
- UDP-GlcA/GalA biosynthesis, UDP-Glc => UDP-GlcA => UDP-GalA (M00999)
- UDP-L-Rha biosynthesis, UDP-Glc => UDP-L-Rha (M01021)
- UDP-GlcA biosynthesis, myo-inositol => GlcA => UDP-GlcA (M00994)
- UDP-GlcNAc biosynthesis, GlcNAc => UDP-GlcNAc (M01003)
- GDP-Man biosynthesis, Man => GDP-Man (M01015)
- GDP-L-Fuc biosynthesis, L-Fuc => GDP-L-Fuc (M01001)
- GDP-Man biosynthesis, Fru-6P => GDP-Man (M01000)
